One subsystem of Model Exported from COBRA Toolbox (hongzhonglu/yeast_GEM_multi_omics_analysis), a genome-scale metabolic model of Saccharomyces cerevisiae S288C: 29 reactions and 4 genes.

reaction | equation | compartment | EC | gene rule | PMID
acetyl-CoA C-acyltransferase (palmitoyl-CoA) | 3-oxooctadecanoyl-CoA + coenzyme A → acetyl-CoA + palmitoyl-CoA | cytoplasm | - | POT1 [YIL160C] | -
acetyl-CoA C-acyltransferase (myristoyl-CoA) | 3-oxopalmitoyl-CoA + coenzyme A → acetyl-CoA + myristoyl-CoA | cytoplasm | - | POT1 [YIL160C] | -
acetyl-CoA C-acetyltransferase | 2 acetyl-CoA ⇌ acetoacetyl-CoA + coenzyme A | cytoplasm | - | ERG10 [YPL028W] | -
acetyl-CoA C-acetyltransferase | 2 acetyl-CoA ⇌ acetoacetyl-CoA + coenzyme A | cytoplasm | - | ERG10 [YPL028W] | -
acetyl-CoA C-acyltransferase (lauroyl-CoA) | 3-oxotetradecanoyl-CoA + coenzyme A → acetyl-CoA + lauroyl-CoA | cytoplasm | - | POT1 [YIL160C] | -
acetyl-CoA C-acyltransferase (octanoyl-CoA) | 3-oxodecanoyl-CoA + coenzyme A → acetyl-CoA + octanoyl-CoA | cytoplasm | - | POT1 [YIL160C] | -
acetyl-CoA C-acyltransferase (decanoyl-CoA) | 3-oxolauroyl-CoA + coenzyme A → acetyl-CoA + decanoyl-CoA | cytoplasm | - | POT1 [YIL160C] | -
acyl-CoA oxidase (hexacosanoyl-CoA) | hexacosanoyl-CoA + oxygen → hydrogen peroxide + trans-hexacos-2-enoyl-CoA | cytoplasm | - | POX1 [YGL205W] | -
2-enoyl-CoA hydratase (3-hydroxyhexacosanoyl-CoA) | H2O + trans-hexacos-2-enoyl-CoA → (S)-3-hydroxyhexacosanoyl-CoA | cytoplasm | - | FOX2 [YKR009C] | -
3-hydroxyacyl-CoA dehydrogenase (3-oxohexacosanoyl-CoA) | (S)-3-hydroxyhexacosanoyl-CoA + NAD → 3-oxohexacosanoyl-CoA + H+ + NADH | cytoplasm | - | FOX2 [YKR009C] | -
acetyl-CoA C-acyltransferase (tetracosanoyl-CoA) | 3-oxohexacosanoyl-CoA + coenzyme A → acetyl-CoA + tetracosanoyl-CoA | cytoplasm | - | POT1 [YIL160C] | -
acyl-CoA oxidase (tetracosanoyl-CoA) | oxygen + tetracosanoyl-CoA → hydrogen peroxide + trans-tetracos-2-enoyl-CoA | cytoplasm | - | POX1 [YGL205W] | -
2-enoyl-CoA hydratase (3-hydroxytetracosanoyl-CoA) | H2O + trans-tetracos-2-enoyl-CoA → (R)-3-hydroxytetracosanoyl-CoA | cytoplasm | - | FOX2 [YKR009C] | -
3-hydroxyacyl-CoA dehydrogenase (3-oxotetracosanoyl-CoA) | NAD + (R)-3-hydroxytetracosanoyl-CoA → H+ + NADH + 3-oxotetracosanoyl-CoA | cytoplasm | - | FOX2 [YKR009C] | -
acetyl-CoA C-acyltransferase (docosanoyl-CoA) | coenzyme A + 3-oxotetracosanoyl-CoA → acetyl-CoA + docosanoyl-CoA | cytoplasm | - | POT1 [YIL160C] | -
acyl-CoA oxidase (docosanoyl-CoA) | oxygen + docosanoyl-CoA → hydrogen peroxide + trans-docos-2-enoyl-CoA | cytoplasm | - | POX1 [YGL205W] | -
2-enoyl-CoA hydratase (3-hydroxydocosanoyl-CoA) | H2O + trans-docos-2-enoyl-CoA → (R)-3-hydroxydocosanoyl-CoA | cytoplasm | - | FOX2 [YKR009C] | -
3-hydroxyacyl-CoA dehydrogenase (3-oxodocosanoyl-CoA) | NAD + (R)-3-hydroxydocosanoyl-CoA → H+ + NADH + 3-oxodocosanoyl-CoA | cytoplasm | - | FOX2 [YKR009C] | -
acetyl-CoA C-acyltransferase (icosanoyl-CoA) | coenzyme A + 3-oxodocosanoyl-CoA → acetyl-CoA + icosanoyl-CoA | cytoplasm | - | POT1 [YIL160C] | -
acetyl-CoA C-acyltransferase (acetyl-CoA) | coenzyme A + acetoacetyl-CoA → 2 acetyl-CoA | cytoplasm | - | POT1 [YIL160C] | -
acetyl-CoA C-acyltransferase (butanoyl-CoA) | coenzyme A + 3-oxohexanoyl-CoA → acetyl-CoA + butanoyl-CoA | cytoplasm | - | POT1 [YIL160C] | -
acetyl-CoA C-acyltransferase (hexanoyl-CoA) | coenzyme A + 3-oxooctanoyl-CoA → acetyl-CoA + hexanoyl-CoA | cytoplasm | - | POT1 [YIL160C] | -
acetyl-CoA C-acyltransferase (stearoyl-CoA) | coenzyme A + 3-oxoicosanoyl-CoA → acetyl-CoA + stearoyl-CoA | cytoplasm | - | POT1 [YIL160C] | -
acetyl-CoA C-acyltransferase (cis-tetradec-7-enoyl-CoA) | coenzyme A + 3-oxo-cis-hexadec-9-enoyl-CoA → acetyl-CoA + cis-tetradec-7-enoyl-CoA | cytoplasm | - | POT1 [YIL160C] | -
acetyl-CoA C-acyltransferase (cis-dodec-5-enoyl-CoA) | coenzyme A + 3-oxo-cis-tetradec-7-enoyl-CoA → acetyl-CoA + cis-dodec-5-enoyl-CoA | cytoplasm | - | POT1 [YIL160C] | -
acetyl-CoA C-acyltransferase (cis-dec-3-enoyl-CoA) | coenzyme A + 3-oxo-cis-dodec-5-enoyl-CoA → acetyl-CoA + cis-dec-3-enoyl-CoA | cytoplasm | - | POT1 [YIL160C] | -
acetyl-CoA C-acyltransferase (cis-hexadec-7-enoyl-CoA) | coenzyme A + 3-oxo-cis-octadec-9-enoyl-CoA → acetyl-CoA + cis-hexadec-7-enoyl-CoA | cytoplasm | - | POT1 [YIL160C] | -
acetyl-CoA C-acyltransferase (cis-tetradec-5-enoyl-CoA) | coenzyme A + 3-oxo-cis-hexadec-7-enoyl-CoA → acetyl-CoA + cis-tetradec-5-enoyl-CoA | cytoplasm | - | POT1 [YIL160C] | -
acetyl-CoA C-acyltransferase (cis-dodec-3-enoyl-CoA) | coenzyme A + 3-oxo-cis-tetradec-5-enoyl-CoA → acetyl-CoA + cis-dodec-3-enoyl-CoA | cytoplasm | - | POT1 [YIL160C] | -

Genes: POT1, ERG10, POX1, FOX2

Subsystem: Fatty acid degradation